Transport of unknown mechanism in an organism or community that the file does not name
Subsystem of MYb121 (Mvgnu/glyclact), a genome-scale metabolic model of an organism or community that the file does not name. It holds 2 reactions.
The model file names no subsystems; reactions are grouped by the subsystem or pathway that their identifiers have in BiGG, VMH, KEGG or MetaCyc, so a group may be only a fragment of its pathway.

Boundary reactions, extracellular space, leaves the system: Acetamide.
Boundary reactions, cytosol, both ways: Biotin.